One subsystem of model_irr (antoniofranky/COCOA.jl), a genome-scale metabolic model of Escherichia coli str. K-12 substr. MG1655: 34 reactions and 22 genes.

1. aspartate carbamoyltransferase, EC 2.1.3.2
   L-Aspartate + Carbamoyl phosphate -> N-Carbamoyl-L-aspartate + H+ + Phosphate  (cytosol)
   Genes: (pyrI [b4244] and pyrB [b4245]) or pyrB [b4245]

2. dihydroorotase, EC 3.5.2.3
   N-Carbamoyl-L-aspartate + H+ -> (S)-Dihydroorotate + H2O  (cytosol)
   Genes: pyrC [b1062]

3. dihydoorotic acid dehydrogenase (quinone8), EC 1.3.3.1
   (S)-Dihydroorotate + Ubiquinone-8 -> Orotate + Ubiquinol-8  (cytosol)
   Genes: pyrD [b0945]

4. orotate phosphoribosyltransferase, EC 2.4.2.10
   Orotate + 5-Phospho-alpha-D-ribose 1-diphosphate -> Orotidine 5'-phosphate + Diphosphate  (cytosol)
   Genes: pyrE [b3642]

5. orotidine-5'-phosphate decarboxylase, EC 4.1.1.23
   H+ + Orotidine 5'-phosphate -> CO2 + UMP  (cytosol)
   Genes: pyrF [b1281]

6. orotate phosphoribosyltransferase, EC 2.4.2.10
   Orotidine 5'-phosphate + Diphosphate -> Orotate + 5-Phospho-alpha-D-ribose 1-diphosphate  (cytosol)
   Genes: pyrE [b3642]

7. glutamine phosphoribosyldiphosphate amidotransferase, EC 2.4.2.14
   L-Glutamine + H2O + 5-Phospho-alpha-D-ribose 1-diphosphate -> L-Glutamate + Diphosphate + 5-Phospho-beta-D-ribosylamine  (cytosol)
   Genes: purF [b2312]

8. phosphoribosylglycinamide synthase, EC 6.3.4.13
   ATP + Glycine + 5-Phospho-beta-D-ribosylamine -> ADP + N1-(5-Phospho-D-ribosyl)glycinamide + H+ + Phosphate  (cytosol)
   Genes: purD [b4005]

9. phosphoribosylglycinamide formyltransferase, EC 2.1.2.2
   10-Formyltetrahydrofolate + N1-(5-Phospho-D-ribosyl)glycinamide -> N2-Formyl-N1-(5-phospho-D-ribosyl)glycinamide + H+ + 5,6,7,8-Tetrahydrofolate  (cytosol)
   Genes: purN [b2500]

10. phosphoribosylformylglycinamidine synthase, EC 6.3.5.3
   ATP + N2-Formyl-N1-(5-phospho-D-ribosyl)glycinamide + L-Glutamine + H2O -> ADP + 2-(Formamido)-N1-(5-phospho-D-ribosyl)acetamidine + L-Glutamate + H+ + Phosphate  (cytosol)
   Genes: purL [b2557]

11. phosphoribosylaminoimidazole synthase, EC 6.3.3.1
   ATP + 2-(Formamido)-N1-(5-phospho-D-ribosyl)acetamidine -> ADP + 5-amino-1-(5-phospho-D-ribosyl)imidazole + 2 H+ + Phosphate  (cytosol)
   Genes: purM [b2499]

12. phosphoribosylaminoimidazole carboxylase, EC 6.3.4.18
   5-amino-1-(5-phospho-D-ribosyl)imidazole + ATP + Bicarbonate -> 5-phosphoribosyl-5-carboxyaminoimidazole + ADP + H+ + Phosphate  (cytosol)
   Genes: purK [b0522]

13. phosphoribosylaminoimidazole carboxylase (mutase rxn), EC 5.4.99.18
   5-phosphoribosyl-5-carboxyaminoimidazole -> 5-amino-1-(5-phospho-D-ribosyl)imidazole-4-carboxylate  (cytosol)
   Genes: purE [b0523]

14. phosphoribosylaminoimidazolesuccinocarboxamide synthase, EC 6.3.2.6
   5-amino-1-(5-phospho-D-ribosyl)imidazole-4-carboxylate + L-Aspartate + ATP -> (S)-2-[5-Amino-1-(5-phospho-D-ribosyl)imidazole-4-carboxamido]succinate + ADP + H+ + Phosphate  (cytosol)
   Genes: purC [b2476]

15. adenylosuccinate lyase, EC 4.3.2.2
   (S)-2-[5-Amino-1-(5-phospho-D-ribosyl)imidazole-4-carboxamido]succinate -> 5-Amino-1-(5-Phospho-D-ribosyl)imidazole-4-carboxamide + Fumarate  (cytosol)
   Genes: purB [b1131]

16. adenylosuccinate lyase, EC 4.3.2.2
   5-Amino-1-(5-Phospho-D-ribosyl)imidazole-4-carboxamide + Fumarate -> (S)-2-[5-Amino-1-(5-phospho-D-ribosyl)imidazole-4-carboxamido]succinate  (cytosol)
   Genes: purB [b1131]

17. phosphoribosylaminoimidazolecarboxamide formyltransferase, EC 2.1.2.3
   10-Formyltetrahydrofolate + 5-Amino-1-(5-Phospho-D-ribosyl)imidazole-4-carboxamide -> 5-Formamido-1-(5-phospho-D-ribosyl)imidazole-4-carboxamide + 5,6,7,8-Tetrahydrofolate  (cytosol)
   Genes: purH [b4006]

18. phosphoribosylaminoimidazolecarboxamide formyltransferase, EC 2.1.2.3
   5-Formamido-1-(5-phospho-D-ribosyl)imidazole-4-carboxamide + 5,6,7,8-Tetrahydrofolate -> 10-Formyltetrahydrofolate + 5-Amino-1-(5-Phospho-D-ribosyl)imidazole-4-carboxamide  (cytosol)
   Genes: purH [b4006]

19. IMP cyclohydrolase, EC 3.5.4.10
   5-Formamido-1-(5-phospho-D-ribosyl)imidazole-4-carboxamide -> H2O + IMP  (cytosol)
   Genes: purH [b4006]

20. adenylosuccinate synthase, EC 6.3.4.4
   L-Aspartate + GTP + IMP -> N6-(1,2-Dicarboxyethyl)-AMP + GDP + 2 H+ + Phosphate  (cytosol)
   Genes: purA [b4177]

21. adenylsuccinate lyase, EC 4.3.2.2
   N6-(1,2-Dicarboxyethyl)-AMP -> AMP + Fumarate  (cytosol)
   Genes: purB [b1131]

22. Fumarate dependent DHORD, EC 1.3.98.1
   (S)-Dihydroorotate + Fumarate -> Orotate + Succinate  (cytosol)

23. adenylsuccinate lyase, EC 4.3.2.2
   AMP + Fumarate -> N6-(1,2-Dicarboxyethyl)-AMP  (cytosol)
   Genes: purB [b1131]

24. IMP cyclohydrolase, EC 3.5.4.10
   H2O + IMP -> 5-Formamido-1-(5-phospho-D-ribosyl)imidazole-4-carboxamide  (cytosol)
   Genes: purH [b4006]

25. IMP dehydrogenase, EC 1.1.1.205
   H2O + IMP + Nicotinamide adenine dinucleotide -> H+ + Nicotinamide adenine dinucleotide - reduced + Xanthosine 5'-phosphate  (cytosol)
   Genes: guaB [b2508]

26. GMP synthase, EC 6.3.5.2
   ATP + L-Glutamine + H2O + Xanthosine 5'-phosphate -> AMP + L-Glutamate + GMP + 2 H+ + Diphosphate  (cytosol)
   Genes: guaA [b2507]

27. GMP reductase, EC 1.7.1.7
   GMP + 2 H+ + Nicotinamide adenine dinucleotide phosphate - reduced -> IMP + Nicotinamide adenine dinucleotide phosphate + Ammonium  (cytosol)
   Genes: guaC [b0104]

28. phosphoribosylglycinamide formyltransferase, EC 2.1.2.2
   N2-Formyl-N1-(5-phospho-D-ribosyl)glycinamide + H+ + 5,6,7,8-Tetrahydrofolate -> 10-Formyltetrahydrofolate + N1-(5-Phospho-D-ribosyl)glycinamide  (cytosol)
   Genes: purN [b2500]

29. phosphoribosylglycinamide synthase, EC 6.3.4.13
   ADP + N1-(5-Phospho-D-ribosyl)glycinamide + H+ + Phosphate -> ATP + Glycine + 5-Phospho-beta-D-ribosylamine  (cytosol)
   Genes: purD [b4005]

30. GAR transformylase-T, EC 2.1.2, 2.1.2.-
   ATP + Formate + N1-(5-Phospho-D-ribosyl)glycinamide -> ADP + N2-Formyl-N1-(5-phospho-D-ribosyl)glycinamide + H+ + Phosphate  (cytosol)
   Genes: purT [b1849]

31. phosphoribosylaminoimidazole carboxylase (mutase rxn), EC 5.4.99.18
   5-amino-1-(5-phospho-D-ribosyl)imidazole-4-carboxylate -> 5-phosphoribosyl-5-carboxyaminoimidazole  (cytosol)
   Genes: purE [b0523]

32. dihydroorotic acid (menaquinone-8), EC 1.3.3.1
   (S)-Dihydroorotate + Menaquinone 8 -> Menaquinol 8 + Orotate  (cytosol)
   Genes: pyrD [b0945]

33. dihydroorotase, EC 3.5.2.3
   (S)-Dihydroorotate + H2O -> N-Carbamoyl-L-aspartate + H+  (cytosol)
   Genes: pyrC [b1062]

34. CTP synthase (glutamine), EC 6.3.4.2
   ATP + L-Glutamine + H2O + UTP -> ADP + CTP + L-Glutamate + 2 H+ + Phosphate  (cytosol)
   Genes: pyrG [b2780]

Subsystem: Purine and Pyrimidine Biosynthesis